Biofilm formation - Escherichia coli - Escherichia coli O104:H4 2009EL-2071 (EAEC)
KEGG pathway eso02026
Organism: Escherichia coli O104:H4 2009EL-2071 (EAEC) (Prokaryotes > Bacteria > Enterobacteria > Escherichia)
Projected from a reference pathway through KEGG orthologs, so not all of it need apply to this organism.
Class: Cellular Processes > Cellular community - prokaryotes

[Interactions and regulation (reference wiring, genes placed by orthology)]
- O3O_18335 [crr] activates cyaA.
- cyaA is linked to O3O_23370 [crp] via 3',5'-Cyclic AMP.
- O3O_23370 [crp] induces expression of O3O_15485 [flhD] and O3O_15480 [flhC].
- O3O_23370 [crp] indirectly inhibits O3O_19525 [luxS].
- O3O_19525 [luxS] is linked to R-THMF (relation type not given).
- R-THMF is linked to O3O_12715 [lsrR] (relation type not given).
- O3O_12715 [lsrR] indirectly inhibits O3O_16505 [wza]/O3O_08870 [wza].
- O3O_12715 [lsrR] indirectly activates O3O_25300 [flu]/O3O_21435 [flu].
- dksA indirectly inhibits the complex of O3O_15485 [flhD] + O3O_15480 [flhC].
- The complex of O3O_15485 [flhD] + O3O_15480 [flhC] induces expression of O3O_10095 [flgM], fliA and O3O_15605 [fliZ].
- fliA induces expression of O3O_24400 [pdeH].
- O3O_24400 [pdeH] is linked to O3O_10930 [ycgR] and O3O_11720 [gmr] via 3',5'-Cyclic diGMP.
- O3O_11720 [gmr] inhibits O3O_12010 [ydaM] and O3O_16820 [mlrA].
- O3O_12010 [ydaM] activates O3O_16820 [mlrA].
- O3O_16820 [mlrA] induces expression of O3O_09945 [csgD].
- O3O_09945 [csgD] induces expression of csgB, csgA, csgC, O3O_14750 [adrB] and adrA.
- adrA is linked to bcsA via 3',5'-Cyclic diGMP.
- O3O_14750 [adrB] is linked to bcsA via 3',5'-Cyclic diGMP.
- O3O_10095 [flgM] inhibits fliA.
- O3O_15605 [fliZ] inhibits O3O_19820 [rpoS].
- O3O_19820 [rpoS] induces expression of O3O_16530 [yegE]/O3O_15770 [yedQ]/O3O_15775 [yedQ], O3O_11720 [gmr], O3O_12010 [ydaM], O3O_16820 [mlrA], O3O_09945 [csgD], O3O_14750 [adrB] and adrA.
- O3O_19820 [rpoS] indirectly inhibits the complex of O3O_15485 [flhD] + O3O_15480 [flhC].
- O3O_16530 [yegE]/O3O_15770 [yedQ]/O3O_15775 [yedQ] is linked to O3O_10930 [ycgR] and O3O_11720 [gmr] via 3',5'-Cyclic diGMP.
- Guanosine 3'-diphosphate 5'-triphosphate/Guanosine 3',5'-bis(diphosphate) indirectly inhibits the complex of O3O_15485 [flhD] + O3O_15480 [flhC].
- Guanosine 3'-diphosphate 5'-triphosphate/Guanosine 3',5'-bis(diphosphate) activates O3O_19820 [rpoS].
- O3O_20070 [barA] activates O3O_15565 [uvrY] by phosphorylation.
- O3O_15580 [sdiA] induces expression of O3O_15565 [uvrY].
- O3O_19545 [csrA] represses expression of glgC, glgA, O3O_23740 [PYG]/O3O_23675 [PYG], pgaA, pgaB, O3O_09420 [pgaC] and pgaD.
- O3O_19545 [csrA] induces expression of O3O_15485 [flhD] and O3O_15480 [flhC].
- O3O_22755 [arcB] activates O3O_03840 [arcA] by phosphorylation.
- O3O_17280 [rcsC] activates O3O_17270 [rcsD] by phosphorylation.
- O3O_17270 [rcsD] activates O3O_17275 [rcsB] by phosphorylation.
- Glycine is linked to O3O_20195 [gcvA] (relation type not given).
- O3O_20195 [gcvA] inhibits gcvR.
- envZ activates ompR by phosphorylation.
- 3',5'-Cyclic AMP is linked to O3O_23370 [crp] (relation type not given).
- O3O_12010 [ydaM] indirectly activates O3O_09945 [csgD].

[Genes]
- O3O_18335: PTS system glucose-specific transporter subunit [K02777; EC 2.7.1.-]
- cyaA (O3O_00490): adenylate cyclase [K05851; EC 4.6.1.1]
- O3O_23370: DNA-binding transcriptional dual regulator Crp [K10914]
- O3O_15485: transcriptional activator FlhD [K02403]
- O3O_15480: transcriptional activator FlhC [K02402]
- O3O_10095: anti-sigma28 factor FlgM [K02398]
- fliA (O3O_15610): flagellar biosynthesis sigma factor [K02405]
- O3O_15605: flagella biosynthesis protein FliZ [K02425]
- dksA (O3O_04545): RNA polymerase-binding transcription factor [K06204]
- O3O_19820: RNA polymerase sigma factor RpoS [K03087]
- O3O_16530: putative diguanylate cyclase [K21084; EC 2.7.7.65]
- O3O_15770: putative diguanylate cyclase YedQ [K21085; EC 2.7.7.65]
- O3O_15775: putative diguanylate cyclase YedQ [K21085; EC 2.7.7.65]
- O3O_24400: cyclic-di-GMP phosphodiesterase [K21086; EC 3.1.4.52]
- O3O_10930: protein involved in flagellar function [K21087]
- O3O_12010: hypothetical protein [K21088; EC 2.7.7.65]
- O3O_11720: RNase II stability modulator [K14051; EC 3.1.4.52]
- O3O_16820: transcriptional regulator MirA [K21089]
- O3O_09945: DNA-binding transcriptional regulator CsgD [K04333]
- csgB (O3O_09950): curlin minor subunit CsgB [K04335]
- csgA (O3O_09955): major curlin subunit [K04334]
- csgC (O3O_09960): curli assembly protein CsgC [K04336]
- adrA (O3O_05710): diguanylate cyclase AdrA [K18968; EC 2.7.7.65]
- O3O_14750: phosphodiesterase [K21090; EC 3.1.4.52]
- bcsA (O3O_24440): cellulose synthase catalytic subunit [K00694; EC 2.4.1.12]
- O3O_19525: S-ribosylhomocysteinase [K07173; EC 4.4.1.21]
- O3O_12715: transcriptional regulator LsrR [K11531]
- O3O_16505: polysaccharide export protein Wza [K01991]
- O3O_08870: polysaccharide export protein Wza [K01991]
- O3O_25300: antigen 43 precursor (AG43) [K12687]
- O3O_21435: antigen 43 (Ag43) phase-variable biofilm formation autotransporter [K12687]
- O3O_15580: DNA-binding transcriptional activator SdiA [K07782]
- O3O_20070: hybrid sensory histidine kinase BarA [K07678; EC 2.7.13.3]
- O3O_15565: response regulator [K07689]
- O3O_19545: carbon storage regulator [K03563]
- glgC (O3O_23750): glucose-1-phosphate adenylyltransferase [K00975; EC 2.7.7.27]
- glgA (O3O_23745): glycogen synthase [K00703; EC 2.4.1.21]
- O3O_23740: glycogen phosphorylase [K00688; EC 2.4.1.1]
- O3O_23675: maltodextrin phosphorylase [K00688; EC 2.4.1.1]
- pgaA (O3O_09430): outer membrane protein PgaA [K11935]
- pgaB (O3O_09425): outer membrane N-deacetylase [K11931; EC 3.5.1.-]
- O3O_09420: N-glycosyltransferase [K11936; EC 2.4.1.-]
- pgaD (O3O_09415): putative PGA biosynthesis protein [K11937]
- O3O_01330: DNA-binding transcriptional regulator OxyR [K04761]
- O3O_22755: aerobic respiration control sensor protein ArcB [K07648; EC 2.7.13.3]
- O3O_03840: two-component response regulator [K07773]
- O3O_17280: hybrid sensory kinase in two-component regulatory system with RcsB and YojN [K07677; EC 2.7.13.3]
- O3O_17270: phosphotransfer intermediate protein in two-component regulatory system with RcsBC [K07676; EC 2.7.13.3]
- O3O_17275: transcriptional regulator RcsB [K07687]
- rcsA (O3O_15750): colanic acid capsular biosynthesis activation protein A [K07781]
- O3O_20195: DNA-binding transcriptional activator GcvA [K03566]
- gcvR (O3O_18615): glycine cleavage system transcriptional repressor [K03567]
- envZ (O3O_23610): osmolarity sensor protein [K07638; EC 2.7.13.3]
- ompR (O3O_23615): osmolarity response regulator [K07659]
